Generated by homology with MetaCyc database (JunGeng/Microbiota-D3): glycogen biosynthesis III (from alpha-maltose 1-phosphate)
Organism: Bifidobacterium pseudocatenulatum DSM 20438 = JCM 1200 = LMG 10505
3 reactions and 3 genes.

1. trehalose synthase (5.4.99.16-RXN), EC 5.4.99.16
   alpha-maltose ⇌ alpha,alpha-trehalose  (system)
   Genes: BBPC_RS08685

2. alpha-maltose-1-phosphate synthase (RXN-18305), EC 2.4.1.342
   ADP-alpha-D-glucose + alpha-D-glucopyranose 1-phosphate → ADP + alpha-maltose 1-phosphate + H+  (system)
   Genes: glgA

3. phosphoglucomutase;alpha-phosphoglucomutase (PHOSPHOGLUCMUT-RXN), EC 5.4.2.2
   alpha-D-glucopyranose 1-phosphate ⇌ D-glucose-6-phosphate  (system)
   Genes: pgm